Cardiolipin Biosynthesis CL(22:6(4Z,7Z,10Z,13Z,16Z,19Z)/14:0/22:6(4Z,7Z,10Z,13Z,16Z,19Z)/22:6(4Z,7Z,10Z,13Z,16Z,19Z)) (SMP0674103)

Organism: Rattus norvegicus
Category: Metabolite Pathway / Metabolic

Description
Cardiolipin (CL) is an important component of the inner mitochondrial membrane where it constitutes about 20% of the total lipid composition. It is essential for the optimal function of numerous enzymes that are involved in mitochondrial energy metabolism (Wikipedia). Cardiolipin biosynthesis occurs mainly in the mitochondria, but there also exists an alternative synthesis route for CDP-diacylglycerol that takes place in the endoplasmic reticulum. This second route may supplement this pathway. All membrane-localized enzymes are coloured dark green in the image. First, dihydroxyacetone phosphate (or glycerone phosphate) from glycolysis is used by the cytosolic enzyme glycerol-3-phosphate dehydrogenase [NAD(+)] to synthesize sn-glycerol 3-phosphate. Second, the mitochondrial outer membrane enzyme glycerol-3-phosphate acyltransferase esterifies an acyl-group to the sn-1 position of sn-glycerol 3-phosphate to form 1-acyl-sn-glycerol 3-phosphate (lysophosphatidic acid or LPA). Third, the enzyme 1-acyl-sn-glycerol-3-phosphate acyltransferase converts LPA into phosphatidic acid (PA or 1,2-diacyl-sn-glycerol 3-phosphate) by esterifying an acyl-group to the sn-2 position of the glycerol backbone. PA is then transferred to the inner mitochondrial membrane to continue cardiolipin synthesis. Fourth, magnesium-dependent phosphatidate cytidylyltransferase catalyzes the conversion of PA into CDP-diacylglycerol. Fifth, CDP-diacylglycerol--glycerol-3-phosphate 3-phosphatidyltransferase synthesizes phosphatidylglycerophosphate (PGP). Sixth, phosphatidylglycerophosphatase and protein-tyrosine phosphatase dephosphorylates PGP to form phosphatidylglycerol (PG). Last, cardiolipin synthase catalyzes the synthesis of cardiolipin by transferring a phosphatidyl group from a second CDP-diacylglycerol to PG. It requires a divalent metal cation cofactor.

References
PMID 15057822, PMID 22673903, PMID 15489334, PMID 15632090